One subsystem of AGORA2 Tyzzerella nov ERR171258, a genome-scale metabolic model of Tyzzerella nov ERR171258, version 2.01: 11 reactions and 11 genes.

1. adenylsuccinate lyase, EC 4.3.2.2
   N6-(1,2-Dicarboxyethyl)-AMP <=> AMP + Fumarate  (cytosol)
   Genes: ERR171258.contigs.RAST.CDS.2683

2. adenylosuccinate lyase, EC 4.3.2.2
   (S)-2-[5-Amino-1-(5-phospho-D-ribosyl)imidazole-4-carboxamido]succinate <=> 5-Amino-1-(5-Phospho-D-ribosyl)imidazole-4-carboxamide + Fumarate  (cytosol)
   Genes: ERR171258.contigs.RAST.CDS.2683

3. Phosphoribosylaminoimidazolecarboxamide Formyltransferase, EC 2.1.2.3
   10-Formyltetrahydrofolate + 5-Amino-1-(5-Phospho-D-ribosyl)imidazole-4-carboxamide <=> 5-Formamido-1-(5-phospho-D-ribosyl)imidazole-4-carboxamide + 5,6,7,8-Tetrahydrofolate  (cytosol)
   Genes: ERR171258.contigs.RAST.CDS.1861 and ERR171258.contigs.RAST.CDS.1861

4. IMP Cyclohydrolase, EC 2.1.2.3, 3.5.4.10
   H2O + IMP <=> 5-Formamido-1-(5-phospho-D-ribosyl)imidazole-4-carboxamide  (cytosol)
   Genes: ERR171258.contigs.RAST.CDS.1861 and ERR171258.contigs.RAST.CDS.1861

5. Glutamine Phosphoribosyldiphosphate Amidotransferase, EC 2.4.2.14
   L-glutamine + H2O + 5-Phospho-alpha-D-ribose 1-diphosphate => L-glutamate + Diphosphate + 5-Phospho-beta-D-ribosylamine  (cytosol)
   Genes: ERR171258.contigs.RAST.CDS.929 or ERR171258.contigs.RAST.CDS.1757

6. phosphoribosylglycinamide synthetase, EC 6.3.4.13
   ATP + Glycine + 5-Phospho-beta-D-ribosylamine => ADP + N1-(5-Phospho-D-ribosyl)glycinamide + H+ + phosphate  (cytosol)
   Genes: ERR171258.contigs.RAST.CDS.1665

7. phosphoribosylglycinamide formyltransferase, irreversible, EC 2.1.2.2
   10-Formyltetrahydrofolate + N1-(5-Phospho-D-ribosyl)glycinamide => N2-Formyl-N1-(5-phospho-D-ribosyl)glycinamide + H+ + 5,6,7,8-Tetrahydrofolate  (cytosol)
   Genes: ERR171258.contigs.RAST.CDS.1664

8. Phosphoribosylformylglycinamidine Synthase, EC 6.3.5.3
   ATP + N2-Formyl-N1-(5-phospho-D-ribosyl)glycinamide + L-glutamine + H2O => ADP + 2-(Formamido)-N1-(5-phospho-D-ribosyl)acetamidine + L-glutamate + H+ + phosphate  (cytosol)
   Genes: ERR171258.contigs.RAST.CDS.2507 and ERR171258.contigs.RAST.CDS.2507 and unknown gene

9. phosphoribosylaminoimidazole synthase, EC 6.3.3.1
   ATP + 2-(Formamido)-N1-(5-phospho-D-ribosyl)acetamidine => ADP + 5-amino-1-(5-phospho-D-ribosyl)imidazole + 2 H+ + phosphate  (cytosol)
   Genes: ERR171258.contigs.RAST.CDS.1663

10. Phosphoribosylaminoimidazole carboxylase, EC 4.1.1.21
   5-amino-1-(5-phospho-D-ribosyl)imidazole + ATP + Bicarbonate => 5-amino-1-(5-phospho-D-ribosyl)imidazole-4-carboxylate + ADP + H+ + phosphate  (cytosol)
   Genes: unknown gene and ERR171258.contigs.RAST.CDS.1662

11. phosphoribosylaminoimidazolesuccinocarboxamide synthase, EC 6.3.2.6
   5-amino-1-(5-phospho-D-ribosyl)imidazole-4-carboxylate + L-aspartate + ATP => (S)-2-[5-Amino-1-(5-phospho-D-ribosyl)imidazole-4-carboxamido]succinate + ADP + H+ + phosphate  (cytosol)
   Genes: ERR171258.contigs.RAST.CDS.1215 or ERR171258.contigs.RAST.CDS.1755

Genes: ERR171258.contigs.RAST.CDS.2683, ERR171258.contigs.RAST.CDS.1861, ERR171258.contigs.RAST.CDS.1662, ERR171258.contigs.RAST.CDS.1664, ERR171258.contigs.RAST.CDS.929, ERR171258.contigs.RAST.CDS.1757, ERR171258.contigs.RAST.CDS.1665, ERR171258.contigs.RAST.CDS.1663, ERR171258.contigs.RAST.CDS.1215, ERR171258.contigs.RAST.CDS.1755, ERR171258.contigs.RAST.CDS.2507

Subsystem: Purine synthesis